One subsystem of lane121s003954_shovill (franciscozorrilla/soil_auxo), a genome-scale metabolic model of an organism or community that the file does not name: 9 reactions and 9 genes.
The model file names no subsystems; reactions are grouped by the subsystem or pathway that their identifiers have in BiGG, VMH, KEGG or MetaCyc, so a group may be only a fragment of its pathway.

1. Acetate kinase, EC 2.7.2.1, 2.7.2.15
   Acetate + ATP <=> Acetyl phosphate + ADP  (cytosol)
   Genes: contig00002_312

2. Phosphotransacetylase, EC 2.3.1.8
   Acetyl-CoA + Phosphate <=> Acetyl phosphate + Coenzyme A  (cytosol)
   Genes: contig00018_31

3. Acetyl-CoA synthetase, EC 6.2.1.1
   Acetate + ATP + Coenzyme A => Acetyl-CoA + AMP + Diphosphate  (cytosol)
   Genes: contig00008_139 or contig00015_81

4. Acetaldehyde dehydrogenase (acetylating), EC 1.2.1.10
   Acetaldehyde + Coenzyme A + Nicotinamide adenine dinucleotide <=> Acetyl-CoA + H+ + Nicotinamide adenine dinucleotide - reduced  (cytosol)
   Genes: contig00012_6

5. Aldose reductase (acetol)
   Acetol cytosol + H+ + Nicotinamide adenine dinucleotide phosphate - reduced => (S)-Propane-1,2-diol + Nicotinamide adenine dinucleotide phosphate  (cytosol)

6. D-lactate dehydrogenase, EC 1.1.1.28
   D-Lactate + Nicotinamide adenine dinucleotide <=> H+ + Nicotinamide adenine dinucleotide - reduced + Pyruvate  (cytosol)

7. Sodium transport out via ABC system, EC 3.6.3.15, 3.6.3.7
   ATP [cytosol] + H2O [cytosol] + Sodium [cytosol] => ADP [cytosol] + H+ [cytosol] + Sodium [extracellular space] + Phosphate [cytosol]
   Genes: contig00016_54 and contig00016_55

8. Alcohol dehydrogenase  reverse rxn  acetaldehyde   ethanol, EC 1.1.1.1, 1.1.1.71
   Acetaldehyde + H+ + Nicotinamide adenine dinucleotide - reduced <=> Ethanol + Nicotinamide adenine dinucleotide  (cytosol)
   Genes: contig00005_140

9. Alcohol dehydrogenase (ethanol), EC 1.1.1.1, 1.1.1.71
   Ethanol + Nicotinamide adenine dinucleotide <=> Acetaldehyde + H+ + Nicotinamide adenine dinucleotide - reduced  (cytosol)
   Genes: contig00002_85

Subsystem: Pyruvate metabolism